Pseudomonas putida KT2440 (brsynth/rptools): seed:Methylcitrate cycle/Propanoate to PropanoylCoA
Organism: Pseudomonas putida KT2440
4 reactions and 4 genes.

- (2S,3R)-3-hydroxybutane-1,2,3-tricarboxylate ⇌ 2-methyl-cis-aconitate + H2O in the cytoplasm. R3B1017EE (EC 4.2.1.99), encoded by Q88KF4_PSEPK.
- H2O + oxaloacetate + propanoyl-CoA → H(+) + CoA + (2S,3S)-2-methylcitrate in the cytoplasm. R5B0EDADA (EC 2.3.3.5), encoded by Q88KF5_PSEPK.
- (2S,3S)-2-methylcitrate → 2-methyl-cis-aconitate + H2O in the cytoplasm. RE20FB8F6 (EC 4.2.1.79), encoded by Q88KF2_PSEPK.
- (2S,3R)-3-hydroxybutane-1,2,3-tricarboxylate ⇌ pyruvate + succinate in the cytoplasm. RBBF437E1 (EC 4.1.3.30), encoded by Q88KF6_PSEPK.

Genes: Q88KF4_PSEPK, Q88KF5_PSEPK, Q88KF6_PSEPK, Q88KF2_PSEPK